Organism: Saccharomyces cerevisiae
Category: Metabolite Pathway / Metabolic

## Description
The biosynthesis of cardiolipin (CL) begins in the endoplasmic reticulum. Glycerone phosphate interacts with an NADPH resulting in the release of NADP and glycerol 3-phosphate. Glycerol 3-phosphate reacts with glycerol-3-phosphate O-acyltransferase resulting in the release of 1-acyl-sn-glycerol 3-phosphate (lysophosphatidic acid or LysoPA). The resulting compound reacts with an acyl-CoA via lysophosphatidate acyltransferase, resulting in the release of a phosphatidic acid (PA or 1,2-diacyl-sn-glycerol 3-phosphate). Phosphatidic acid is transported to the mitochondrial outer membrane. Once in, it gets transported into the mitochondrial inner membrane. The phosphatidic acid reacts with cytidine triphosphate through a phosphatidate cytidyltransferase resulting in the release of a CDP-diacylglycerol (CDP-DG). The resulting compound reacts with a glycerol 3-phosphate through a CDP-diacylglycerol-glycerol-3-phosphate 3-phosphatidyltransferase resulting in the release of cytidine monophosphate and phosphatidylglycerophosphate (PGP). PGP reacts with phosphatidylglycerophosphatase GEP4 resulting in the release of phosphatidylglycerol (PG). PG reacts with a CDP-DG through a cardiolipin synthase resulting in the release of CL and cytidine monophosphate. Cardiolipin remodelling begins with the removal of an acyl chain to form 1-monolysocardiolipin (1-MLCL) via the lipase Cld1p. This is followed by the enzyme Taz1p transferring an acyl chain from a phospholipid (e.g. phosphatidylcholine) to reform cardiolipin.

## Reactions
1. Hydrogen Ion + Glycerone phosphate + NADPH => NADP + Glycerol 3-phosphate
2. (2E)-Hexadecenoyl-CoA + Glycerol 3-phosphate => Coenzyme A + 1-palmitoylglycerol 3-phosphate; catalyst: Glycerol-3-phosphate O-acyltransferase (GPT2, SCT1)
3. Palmityl-CoA + 1-palmitoylglycerol 3-phosphate => Coenzyme A + PA(16:0/16:0); catalyst: oleoyl-CoA: lysophosphatidate acyltransferase (LOA1, ALE1, TGL4, SLC1, TGL5)
4. Transport: PA(16:0/16:0) [Mitochondrial Outer Membrane] => PA(16:0/16:0) [Inner Membrane]; transporter: Ups1/Mdm35p heterodimer (UPS1, MDM35)
5. Transport: PA(16:0/16:0) [Endoplasmic Reticulum] => PA(16:0/16:0) [Mitochondrial Outer Membrane]; transporter: ERMES COMPLEX (MMM1, MDM12, MDM10, MDM34)
6. Cytidine triphosphate + Hydrogen Ion + PA(16:0/16:0) => Pyrophosphate + CDP-DG(16:0/16:0); catalyst: Phosphatidate cytidylyltransferase (CDS1, TAM41); EC 2.7.7.41
7. Glycerol 3-phosphate + CDP-DG(16:0/16:0) => Cytidine monophosphate + PGP(16:0/16:0) + Hydrogen Ion; catalyst: CDP-diacylglycerol--glycerol-3-phosphate 3-phosphatidyltransferase (PGS1); EC 2.7.8.5
8. Water + PGP(16:0/16:0) => PG(16:0/16:0) + Phosphate; catalyst: Phosphatidylglycerophosphatase GEP4, mitochondrial (GEP4); EC 3.1.3.27
9. CDP-DG(16:1(11Z)/22:1(9Z)) + PG(16:0/16:0) => Cytidine monophosphate + Hydrogen Ion + CL(16:0/16:0/16:1(11Z)/22:1(9Z)); catalyst: Cardiolipin synthase (CMP-forming) (CRD1); EC 2.7.8.41
10. CL(16:0/16:0/16:1(11Z)/22:1(9Z)) => CL(16:0/16:0/16:1(11Z)/22:1(9Z)) (the change is not specified)
11. CL(16:0/16:0/16:1(11Z)/22:1(9Z)) => 1-MLCL(0:0/16:0/16:0/16:0); catalyst: lipase Cldp1 (CENPK1137D_3078)
12. 1-MLCL(0:0/16:0/16:0/16:0) => 2-MLCL(16:0/16:0/16:0/0:0)
13. 2-MLCL(16:0/16:0/16:0/0:0) => 2-MLCL(16:0/16:0/16:0/0:0) (the change is not specified)
14. 2-MLCL(16:0/16:0/16:0/0:0) => CL(16:0/16:0/16:1(11Z)/22:1(9Z)); catalyst: transacylase Taz1p (CENPK1137D_1833)

## Proteins
Glycerol-3-phosphate O-acyltransferase 2 (GPT2, P36148); Glycerol-3-phosphate O-acyltransferase 1 (SCT1, P32784); acyl-CoA:lyso-phospholipid acyltransferase (ALE1, Q08548); Probable 1-acyl-sn-glycerol-3-phosphate acyltransferase (SLC1, P33333); Lipase 4 (TGL4, P36165); Lysophosphatidic acid:oleoyl-CoA acyltransferase 1 (LOA1, Q06508); Lipase 5 (TGL5, Q12043); CDP-diacylglycerol--glycerol-3-phosphate 3-phosphatidyltransferase (PGS1, P25578); Phosphatidate cytidylyltransferase, mitochondrial (TAM41, P53230); Phosphatidylglycerophosphatase GEP4, mitochondrial (GEP4, P38812); Protein UPS1, mitochondrial (UPS1, Q05776); Mitochondrial distribution and morphology protein 34 (MDM34, P53083); Phosphatidate cytidylyltransferase (CDS1, P38221); Mitochondrial distribution and morphology protein 35 (MDM35, O60200); Maintenance of mitochondrial morphology protein 1 (MMM1, P41800); Mitochondrial distribution and morphology protein 10 (MDM10, P18409); Mitochondrial distribution and morphology protein 12 (MDM12, Q92328); Cardiolipin synthase (CMP-forming) (CRD1, Q07560); lipase Cldp1 (CENPK1137D_3078, N1P9W4); transacylase Taz1p (CENPK1137D_1833, N1NWI7)

## Metabolites
(2E)-Hexadecenoyl-CoA; 1-MLCL(0:0/16:0/16:0/16:0); 1-palmitoylglycerol 3-phosphate; 2-MLCL(16:0/16:0/16:0/0:0); CDP-DG(16:0/16:0); CDP-DG(16:1(11Z)/22:1(9Z)); CL(16:0/16:0/16:1(11Z)/22:1(9Z)); Coenzyme A; Cytidine monophosphate; Cytidine triphosphate; Glycerol 3-phosphate; Glycerone phosphate; Hydrogen Ion; NADP; NADPH; PA(16:0/16:0); PG(16:0/16:0); PGP(16:0/16:0); Palmityl-CoA; Phosphate; Pyrophosphate; Water

## References
PMID 8196651, PMID 7961476, PMID 15210723, PMID 7476212, PMID 8789261, PMID 9169874, PMID 11544256, PMID 8196765, PMID 24374639, PMID 7608137, PMID 1332308, PMID 8972579, PMID 8203164

Pathway: Cardiolipin Biosynthesis CL(16:0/16:0/16:1(11Z)/22:1(9Z)) (SMP0011564, PW012422)